One subsystem of ModelinRefCondition_udcpdp_c (bgoli/cbmpy-dev), a genome-scale metabolic model of an organism or community that the file does not name: 67 reactions.
The model file names no subsystems; reactions are grouped by the subsystem or pathway that their identifiers have in BiGG, VMH, KEGG or MetaCyc, so a group may be only a fragment of its pathway.

1. thiamine kinase, EC 2.7.1.89
   ATP + Thiamin -> ADP + H+ + Thiamin monophosphate  (cytosol)

2. 4-amino-4-deoxychorismate synthase, EC 2.6.1.85
   L-Glutamine + chorismate -> L-Glutamate + 4-amino-4-deoxychorismate  (cytosol)

3. 4-aminobenzoate synthase, EC 4.1.3.38
   4-amino-4-deoxychorismate -> H+ + Pyruvate + 4-Aminobenzoate  (cytosol)

4. 1-deoxy-D-xylulose 5-phosphate synthase, EC 2.2.1.7
   H+ + Pyruvate + Glyceraldehyde 3-phosphate -> CO2 + 1-deoxy-D-xylulose 5-phosphate  (cytosol)

5. thiazole phosphate synthesis
   ATP + L-Cysteine + 1-deoxy-D-xylulose 5-phosphate + L-Tyrosine -> H+ + CO2 + H2O + Diphosphate + AMP + L-Alanine + 4-Hydroxy-benzyl alcohol + 4-Methyl-5-(2-phosphoethyl)-thiazole  (cytosol)

6. thiamine-phosphate diphosphorylase, EC 2.5.1.3
   H+ + 4-Methyl-5-(2-phosphoethyl)-thiazole + 2-Methyl-4-amino-5-hydroxymethylpyrimidine diphosphate -> Diphosphate + Thiamin monophosphate  (cytosol)

7. 8-amino-7-oxononanoate synthase, EC 2.3.1.47
   H+ + L-Alanine + Pimeloyl-CoA <-> CO2 + CoA + 8-Amino-7-oxononanoate  (cytosol)

8. Pyridoxine 5'-phosphate synthase
   NAD+ + 1-deoxy-D-xylulose 5-phosphate + O-Phospho-4-hydroxy-L-threonine -> H+ + NADH + CO2 + 2 H2O + Phosphate + Pyridoxine 5'-phosphate  (cytosol)

9. 1-deoxy-D-xylulose reductoisomerase, EC 1.1.1.267
   H+ + NADPH + 1-deoxy-D-xylulose 5-phosphate -> NADP+ + 2-C-methyl-D-erythritol 4-phosphate  (cytosol)

10. 2-C-methyl-D-erythritol 4-phosphate cytidylyltransferase, EC 2.7.7.60
   H+ + CTP + 2-C-methyl-D-erythritol 4-phosphate -> Diphosphate + 4-(cytidine 5'-diphospho)-2-C-methyl-D-erythritol  (cytosol)

11. 4-(cytidine 5'-diphospho)-2-C-methyl-D-erythritol kinase, EC 2.7.1.148
   ATP + 4-(cytidine 5'-diphospho)-2-C-methyl-D-erythritol -> ADP + H+ + 2-phospho-4-(cytidine 5'-diphospho)-2-C-methyl-D-erythritol  (cytosol)

12. 2-C-methyl-D-erythritol 2,4-cyclodiphosphate synthase, EC 4.6.1.12
   2-phospho-4-(cytidine 5'-diphospho)-2-C-methyl-D-erythritol -> CMP + 2-C-methyl-D-erythritol 2,4-cyclodiphosphate  (cytosol)

13. Glutamyl-tRNA synthetase, EC 6.1.1, 6.1.1.17, 6.1.1.24
   ATP + L-Glutamate + tRNA (Glu) -> Diphosphate + AMP + L-Glutamyl-tRNA(Glu)  (cytosol)

14. glutamyl-tRNA reductase, EC 1.2.1.70
   H+ + NADPH + L-Glutamyl-tRNA(Glu) -> NADP+ + L-Glutamate 1-semialdehyde + tRNA (Glu)  (cytosol)

15. gamma-glutamylcysteine synthetase, EC 6.3.2.2
   ATP + L-Glutamate + L-Cysteine -> ADP + H+ + Phosphate + gamma-L-Glutamyl-L-cysteine  (cytosol)

16. glutathione synthetase, EC 6.3.2.3
   ATP + Glycine + gamma-L-Glutamyl-L-cysteine -> ADP + H+ + Phosphate + Reduced glutathione  (cytosol)

17. dihydrofolate synthase, EC 6.3.2.12, 6.3.2.17
   ATP + L-Glutamate + Dihydropteroate -> ADP + H+ + Phosphate + 7,8-Dihydrofolate  (cytosol)

18. dihydrofolate reductase, EC 1.5.1.3
   H+ + NADPH + 7,8-Dihydrofolate <-> NADP+ + 5,6,7,8-Tetrahydrofolate  (cytosol)

19. aspartate 1-decarboxylase, EC 4.1.1.11, 4.1.1.15
   H+ + L-Aspartate -> CO2 + beta-Alanine  (cytosol)

20. pantothenate synthase, EC 6.3.2.1
   ATP + beta-Alanine + (R)-Pantoate -> H+ + Diphosphate + AMP + (R)-Pantothenate  (cytosol)

21. pantothenate kinase, EC 2.7.1.33
   ATP + (R)-Pantothenate -> ADP + H+ + D-4'-Phosphopantothenate  (cytosol)

22. dephospho-CoA kinase, EC 2.7.1.24
   ATP + Dephospho-CoA -> ADP + H+ + CoA  (cytosol)

23. isochorismate synthase, EC 5.4.4.2
   chorismate <-> Isochorismate  (cytosol)

24. 2-succinyl-6-hydroxy-2,4-cyclohexadiene 1-carboxylate synthase
   Isochorismate + Succinate semialdehyde-thiamin diphosphate anion -> Pyruvate + Thiamine diphosphate + 2-Succinyl-6-hydroxy-2,4-cyclohexadiene-1-carboxylate  (cytosol)

25. O-succinylbenzoate-CoA synthase, EC 4.2.1.113
   2-Succinyl-6-hydroxy-2,4-cyclohexadiene-1-carboxylate -> H2O + o-Succinylbenzoate  (cytosol)

26. o-succinylbenzoate-CoA ligase, EC 6.2.1.26
   ATP + CoA + o-Succinylbenzoate -> Diphosphate + AMP + O-Succinylbenzoyl-CoA  (cytosol)

27. naphthoate synthase, EC 4.1.3.36
   O-Succinylbenzoyl-CoA -> CoA + 1,4-Dihydroxy-2-naphthoate  (cytosol)

28. 2-oxoglutarate decarboxylase, EC 4.1.1.71
   H+ + 2-Oxoglutarate + Thiamine diphosphate -> CO2 + Succinate semialdehyde-thiamin diphosphate anion  (cytosol)

29. nicotinamide-nucleotide adenylyltransferase, EC 2.7.7.1, 2.7.7.18
   ATP + H+ + NMN -> NAD+ + Diphosphate  (cytosol)

30. Biotin synthase, EC 2.8.1.6
   S-Adenosyl-L-methionine + Dethiobiotin + Sulfur -> H+ + Biotin + 5'-Deoxyadenosine + L-Methionine  (cytosol)

31. isopentenyl-diphosphate D-isomerase, EC 5.3.3.2
   Isopentenyl diphosphate <-> Dimethylallyl diphosphate  (cytosol)

32. dimethylallyltranstransferase, EC 2.5.1.1
   Dimethylallyl diphosphate + Isopentenyl diphosphate -> Diphosphate + Geranyl diphosphate  (cytosol)

33. geranyltranstransferase, EC 2.5.1.10
   Isopentenyl diphosphate + Geranyl diphosphate -> Diphosphate + Farnesyl diphosphate  (cytosol)

34. Heme O synthase, EC 2.5.1.-
   H2O + Protoheme + Farnesyl diphosphate -> Diphosphate + Heme O  (cytosol)

35. Heme A synthase, EC 1.3
   H2O + Heme O -> 4 H+ + Heme A  (cytosol)

36. Adenosyl cobinamide phosphate guanyltransferase, EC 2.7.7.62
   H+ + Adenosyl cobinamide phosphate + GTP -> Adenosine-GDP-cobinamide + Diphosphate  (cytosol)

37. Adenosylcobalamin 5'-phosphate synthase, EC 2.7.8.26
   Adenosine-GDP-cobinamide + N1-(alpha-D-ribosyl)-5,6-dimethylbenzimidazole -> H+ + Adenosylcobalamin + GMP  (cytosol)

38. NAD nucleosidase, EC 3.2.2.5, 3.2.2.6, 3.5.1.-
   NAD+ + H2O -> H+ + ADPribose + Nicotinamide  (cytosol)

39. L-aspartate oxidase, EC 1.4.3.16
   O2 + L-Aspartate -> H+ + Hydrogen peroxide + Iminoaspartate  (cytosol)

40. quinolinate synthase, EC 2.5.1.72
   Iminoaspartate + Dihydroxyacetone phosphate -> 2 H2O + Phosphate + Quinolinate  (cytosol)

41. nicotinate-nucleotide diphosphorylase (carboxylating), EC 2.4.2.19
   2 H+ + 5-Phospho-alpha-D-ribose 1-diphosphate + Quinolinate -> CO2 + Diphosphate + Nicotinate D-ribonucleotide  (cytosol)

42. 5-amino-6-(5-phosphoribosylamino)uracil reductase, EC 1.1.1.193
   H+ + NADPH + 5-Amino-6-(5'-phosphoribosylamino)uracil -> NADP+ + 5-Amino-6-(5'-phosphoribitylamino)uracil  (cytosol)

43. pyrimidine phosphatase, EC 3.1.3.-, 3.1.3.104
   H2O + 5-Amino-6-(5'-phosphoribitylamino)uracil -> Phosphate + 4-(1-D-Ribitylamino)-5-aminouracil  (cytosol)

44. riboflavin synthase, EC 2.5.1.78, 2.5.1.9
   3,4-dihydroxy-2-butanone 4-phosphate + 4-(1-D-Ribitylamino)-5-aminouracil -> 2 H2O + Phosphate + 6,7-Dimethyl-8-(1-D-ribityl)lumazine  (cytosol)

45. riboflavin synthase(b), EC 2.5.1.9
   2 6,7-Dimethyl-8-(1-D-ribityl)lumazine -> Riboflavin + 4-(1-D-Ribitylamino)-5-aminouracil  (cytosol)

46. riboflavin kinase, EC 2.7.1.26
   ATP + Riboflavin -> ADP + H+ + FMN  (cytosol)

47. FMN adenylyltransferase, EC 2.7.7.2
   ATP + H+ + FMN -> Diphosphate + FAD  (cytosol)

48. 3,4-Dihydroxy-2-butanone-4-phosphate synthase, EC 4.1.99.12
   D-Ribulose 5-phosphate -> H+ + 3,4-dihydroxy-2-butanone 4-phosphate + Formate  (cytosol)

49. phosphopantothenoylcysteine decarboxylase, EC 4.1.1.36
   H+ + N-((R)-4-Phosphopantothenoyl)-L-cysteine -> CO2 + Pantetheine 4'-phosphate  (cytosol)

50. 3-methyl-2-oxobutanoate hydroxymethyltransferase, EC 2.1.2.11
   H2O + 3-Methyl-2-oxobutanoate + 5,10-Methylenetetrahydrofolate -> 5,6,7,8-Tetrahydrofolate + 2-Dehydropantoate  (cytosol)

51. 2-dehydropantoate 2-reductase, EC 1.1.1.169
   H+ + NADPH + 2-Dehydropantoate -> NADP+ + (R)-Pantoate  (cytosol)

52. porphobilinogen synthase, EC 4.2.1.24
   2 5-Amino-4-oxopentanoate -> H+ + 2 H2O + Porphobilinogen  (cytosol)

53. hydroxymethylbilane synthase, EC 2.5.1.61, 4.3.1.8
   H2O + 4 Porphobilinogen -> 4 Ammonium + Hydroxymethylbilane  (cytosol)

54. uroporphyrinogen-III synthase, EC 4.2.1.75
   Hydroxymethylbilane -> H2O + Uroporphyrinogen III  (cytosol)

55. uroporphyrinogen methyltransferase, EC 2.1.1.107
   2 S-Adenosyl-L-methionine + Uroporphyrinogen III -> H+ + 2 S-Adenosyl-L-homocysteine + dihydrosirohydrochlorin  (cytosol)

56. uroporphyrinogen decarboxylase (uroporphyrinogen III), EC 4.1.1.37
   4 H+ + Uroporphyrinogen III -> 4 CO2 + Coproporphyrinogen III  (cytosol)

57. coproporphyrinogen oxidase (O2 required), EC 1.3.3.3
   2 H+ + O2 + Coproporphyrinogen III -> 2 CO2 + 2 H2O + Protoporphyrinogen IX  (cytosol)

58. protoporphyrinogen oxidase (aerobic), EC 1.3.3.4
   1.5 O2 + Protoporphyrinogen IX -> 3 H2O + Protoporphyrin  (cytosol)

59. Ferrochelatase, EC 4.99.1.1
   Fe2+ + Protoporphyrin -> 2 H+ + Protoheme  (cytosol)

60. Oxygen Independent coproporphyrinogen-III oxidase, EC 1.3.98.3, 1.3.99.22
   2 S-Adenosyl-L-methionine + Coproporphyrinogen III -> 2 CO2 + 2 5'-Deoxyadenosine + 2 L-Methionine + Protoporphyrinogen IX  (cytosol)

61. pyridoxamine 5'-phosphate oxidase, EC 1.4.3.5
   O2 + H2O + Pyridoxamine 5'-phosphate -> Ammonium + Hydrogen peroxide + Pyridoxal 5'-phosphate  (cytosol)

62. Octaprenyl-hydroxybenzoate decarboxylase, EC 4.1.1.98
   H+ + 3-Octaprenyl-4-hydroxybenzoate -> CO2 + 2-Octaprenylphenol  (cytosol)

63. NAD kinase, EC 2.7.1.23
   ATP + NAD+ -> ADP + H+ + NADP+  (cytosol)

64. adenosylcobyric acid synthase (glutamine-hydrolysing), EC 6.3.5.10
   4 ATP + 4 H2O + Adenosyl cobyrinate diamide + 4 L-Glutamine -> 4 ADP + 4 H+ + 4 Phosphate + 4 L-Glutamate + Adenosyl cobyrinate hexaamide, Adenosylcobyric acid  (cytosol)

65. GTP cyclohydrolase I, EC 3.5.4.16
   H2O + GTP -> H+ + Formate + 2-Amino-4-hydroxy-6-(erythro-1,2,3-trihydroxypropyl)dihydropteridine triphosphate  (cytosol)

66. Dihydroneopterin triphosphate pyrophosphatase, EC 3.6.1.67
   H2O + 2-Amino-4-hydroxy-6-(erythro-1,2,3-trihydroxypropyl)dihydropteridine triphosphate -> H+ + Diphosphate + Dihydroneopterin monophosphate  (cytosol)

67. Dihydroneopterin monophosphate dephosphorylase, EC 3.6.1, 3.6.1.-
   H2O + Dihydroneopterin monophosphate -> Phosphate + Dihydroneopterin  (cytosol)

Subsystem: Cofactor and Prosthetic Group Biosynthesis